Glyoxylate and dicarboxylate metabolism in an organism or community that the file does not name
Subsystem of . (ModelSEED/MicrobiomeNotebooks), a genome-scale metabolic model of an organism or community that the file does not name. It holds 6 reactions and 16 genes.
The model file names no subsystems; reactions are grouped by the subsystem or pathway that their identifiers have in BiGG, VMH, KEGG or MetaCyc, so a group may be only a fragment of its pathway.

reaction | equation | compartment | EC | gene rule | PMID
rxn02168_c0: (3R)-3-Hydroxybutanoyl-CoA hydro-lyase | (R)-3-Hydroxybutanoyl-CoA ⇌ H2O + Crotonyl-CoA | cytosol | 4.2.1.55 | LGPOLK_02710 or LGPOLK_07710 or LGPOLK_07725 or LGPOLK_10110 | -
rxn01280_c0: (R)-Glycerate:NAD+ oxidoreductase | NAD + Glycerate ⇌ NADH + H+ + Tartronate semialdehyde | cytosol | 1.1.1.60 | LGPOLK_11970 | -
rxn01281_c0: (R)-Glycerate:NADP+ oxidoreductase | NADP + Glycerate ⇌ NADPH + H+ + Tartronate semialdehyde | cytosol | 1.1.1.60 | LGPOLK_11970 | -
rxn00328_c0: 4-hydroxy-2-oxoglutarate glyoxylate-lyase (pyruvate-forming) | 4-Hydroxy-2-oxoglutarate ⇌ Pyruvate + Glyoxalate | cytosol | 4.1.3.16, 4.1.3.42 | LGPOLK_11765 and LGPOLK_11765 | -
rxn00980_c0: 2-Phosphoglycolate phosphohydrolase | H2O + 2-Phosphoglycolate → Phosphate + Glycolate | cytosol | 3.1.3.18 | LGPOLK_06155 or LGPOLK_06635 | -
rxn00333_c0: Glycolate:oxygen 2-oxidoreductase | O2 + Glycolate → H2O2 + Glyoxalate | cytosol | 1.1.3.15 | LGPOLK_00615 or LGPOLK_00870 or LGPOLK_06455 or LGPOLK_06985 or LGPOLK_08635 or LGPOLK_09150 or LGPOLK_09830 or LGPOLK_10140 | -